777.26 (emmamglass/PATHGENN): Porphyrin and chlorophyll metabolism
Organism: Coxiella burnetii
21 reactions and 20 genes.
The model file names no subsystems; reactions are grouped by the subsystem or pathway that their identifiers have in BiGG, VMH, KEGG or MetaCyc, so a group may be only a fragment of its pathway.
Identifiers like snr:SNOUR_37845 are KEGG genes, often of other species, which seem to stand in for this genome's matching genes.

- L-Glutamate1-semialdehyde ⇌ 5-Aminolevulinate in the cytosol. (S)-4-Amino-5-oxopentanoate 4,5-aminomutase (EC 5.4.3.8), encoded by snr:SNOUR_37845 or cbu:CBU_1882.
- 2 5-Aminolevulinate → 2 H2O + H+ + Porphobilinogen in the cytosol. 5-Aminolevulinate hydro-lyase(adding 5-aminolevulinate and (EC 4.2.1.24), encoded by brad:BF49_6537 or cbd:CBUD_0573.
- 4 Porphobilinogen + H2O → 4 NH3 + Hydroxymethylbilane in the cytosol. (4-[2-carboxyethyl]-3-[carboxymethyl]pyrrol-2-yl)methyltransferase (hydrolysing) (EC 2.5.1.61, 4.3.1.8), encoded by cbs:COXBURSA331_A0011.
- Hydroxymethylbilane ⇌ UroporphyrinogenIII + H2O in the cytosol. Hydroxymethylbilane hydro-lyase(cyclizing) (EC 4.2.1.75), encoded by cbs:COXBURSA331_A0008.
- 4 H+ + UroporphyrinogenIII → 4 CO2 + CoproporphyrinogenIII in the cytosol. Uroporphyrinogen Iii Decarboxylase (EC 4.1.1.37), encoded by cbu:CBU_0275.
- CoproporphyrinogenIII + O2 + 2 H+ → ProtoporphyrinogenIX + 2 H2O + 2 CO2 in the cytosol. Coproporphyrinogen Iii Oxidase (EC 1.3.3.3), encoded by cbu:CBU_1729.
- 2 S-Adenosyl-L-methionine + CoproporphyrinogenIII ⇌ 2 CO2 + 2 L-Methionine + ProtoporphyrinogenIX + 2 5'-Deoxyadenosine in the cytosol. Coproporphyrinogen-Iii:S-Adenosyl-L-Methionine Oxidoreductase(Decarboxylating) (EC 1.3.98.3, 1.3.99.22), encoded by toc:Toce_0904.
- 2 S-Adenosyl-L-methionine + UroporphyrinogenIII ⇌ Precorrin 2 + 2 S-Adenosyl-homocysteine + H+ in the cytosol. Uroporphyrinogen Methyltransferase (EC 2.1.1.107), encoded by cbu:CBU_2080.
- Cobalt-precorrin 5B + S-Adenosyl-L-methionine ⇌ Cobalt-precorrin 6 + S-Adenosyl-homocysteine + H+ in the cytosol. S-Adenosyl-L-Methionine:Cobalt-Precorrin-5B (C1)-Methyltransferase (EC 2.1.1.195), encoded by pth:PTH_0951.
- Precorrin 3B + S-Adenosyl-L-methionine ⇌ Precorrin 4 + S-Adenosyl-homocysteine + 2 H+ in the cytosol. S-Adenosyl-L-methionine:precorrin-3B C17-methyltransferase (EC 2.1.1.131), encoded by fva:FV113G1_14560.
- Cobalt-precorrin 3 + S-Adenosyl-L-methionine ⇌ Cobalt-precorrin 4 + S-Adenosyl-homocysteine + H+ in the cytosol. precorrin-3B C17-methyltransferase (EC 2.1.1.131), encoded by fva:FV113G1_14560.
- Co2+ + Sirohydrochlorin ⇌ Cobalt-precorrin 2 + 2 H+ in the cytosol. Anaerobic Cobalt Chelatase (EC 4.99.1.3), encoded by lgo:JCM16774_2166 or kal:KALB_1452.
- Cobinamide + ATP ⇌ Triphosphate + Adenosyl cobinamide in the cytosol. ATP:cobinamide Cobeta-adenosyltransferase (EC 2.5.1.17), encoded by hau:Haur_1060.
- Cob(I)yrinate diamide + ATP ⇌ Adenosyl cobyrinate diamide + Triphosphate in the cytosol. ATP:cob(I)yrinic acid-a,c-diamide Cobeta-adenosyltransferase (EC 2.5.1.17), encoded by hau:Haur_1060.
- Cbl + ATP ⇌ Calomide + Triphosphate in the cytosol. Atp:Cob(I)Alamin Co-Beta-Adenosyltransferase (EC 2.5.1.17), encoded by hau:Haur_1060.
- 1-Aminopropan-2-ol + ATP + Adenosylcobyric acid ⇌ ADP + Phosphate + H+ + Adenosyl cobinamide in the cytosol. adenosylcobyric acid:(R)-1-aminopropan-2-ol ligase (ADP-forming) (EC 6.3.1.10), encoded by rpi:Rpic_2658 or thv:ADU37_CDS17790.
- (R)-1-Aminopropan-2-yl phosphate + Adenosylcobyric acid + ATP ⇌ Adenosyl cobinamide phosphate + ADP + Phosphate + H+ in the cytosol. Adenosylcobinamide-Phosphate Synthase (EC 6.3.1.10), encoded by rpi:Rpic_2658 or thv:ADU37_CDS17790.
- Protoporphyrin + Fe2+ ⇌ Heme + 2 H+ in the cytosol. FCLT (EC 4.99.1.1), encoded by cbu:CBU_0042.
- Heme + Farnesyldiphosphate + H2O ⇌ PPi + hemeO + H+ in the cytosol. Heme O Biosynthesis (EC 2.5.1.-), encoded by cbu:CBU_0996.
- UroporphyrinogenI + 4 H+ → CoproporphyrinogenI + 4 CO2 in the cytosol. RXN-10642 (EC 4.1.1.37), encoded by cbu:CBU_0275.
- Mg + H2O + ATP + Protoporphyrin ⇌ Mg-protoporphyrin IX + ADP + Phosphate + 3 H+ in the cytosol. Magnesium-protoporphyrin IX chelatase (EC 6.6.1.1), encoded by mka:MK0192.

Genes: cbu:CBU_0996, snr:SNOUR_37845, cbu:CBU_1882, lgo:JCM16774_2166, kal:KALB_1452, hau:Haur_1060, rpi:Rpic_2658, thv:ADU37_CDS17790, cbs:COXBURSA331_A0008, pth:PTH_0951, fva:FV113G1_14560, cbs:COXBURSA331_A0011, brad:BF49_6537, cbd:CBUD_0573, cbu:CBU_0042, cbu:CBU_1729, toc:Toce_0904, cbu:CBU_0275, mka:MK0192, cbu:CBU_2080